KBase model GCF_000155735.2: Pyrimidine metabolism
Organism: Octadecabacter arcticus 238
44 reactions and 36 genes.
The model file names no subsystems; reactions are grouped by the subsystem or pathway that their identifiers have in BiGG, VMH, KEGG or MetaCyc, so a group may be only a fragment of its pathway.

1. ATP:CMP phosphotransferase (rxn00364_c0), EC 2.7.4.14, 2.7.4.25
   ATP + CMP + H+ <-> ADP + CDP  (cytosol)
   Genes: OA238_RS16685

2. ATP:CDP phosphotransferase (rxn00409_c0), EC 2.7.4.6
   ATP + CDP <-> ADP + CTP  (cytosol)
   Genes: OA238_RS12355

3. UTP:ammonia ligase(ADP-forming) (rxn00410_c0), EC 6.3.4.2
   ATP + NH3 + UTP <-> ADP + Phosphate + CTP + 2 H+  (cytosol)
   Genes: OA238_RS03875

4. CTP aminohydrolase (rxn00407_c0), EC 3.5.4.13
   H2O + CTP + H+ -> NH3 + UTP  (cytosol)
   Genes: OA238_RS12505

5. UTP:L-glutamine amido-ligase (ADP-forming) (rxn00412_c0), EC 6.3.4.2
   H2O + ATP + L-Glutamine + UTP -> ADP + Phosphate + L-Glutamate + CTP + 2 H+  (cytosol)
   Genes: OA238_RS03875

6. 2'-Deoxyuridine 5'-triphosphate:oxydized-thioredoxin 2'-oxidoreductase (rxn05235_c0), EC 1.17.4.2
   CTP + trdrd -> H2O + dCTP + trdox  (cytosol)

7. ATP:dCDP phosphotransferase (rxn01673_c0), EC 2.7.4.6
   ATP + dCDP <-> ADP + dCTP  (cytosol)
   Genes: OA238_RS12355

8. dCTP aminohydrolase (rxn01672_c0), EC 3.5.4.13
   H2O + H+ + dCTP -> NH3 + dUTP  (cytosol)
   Genes: OA238_RS12505

9. ATP:dUDP phosphotransferase (rxn01678_c0), EC 2.7.4.6
   ATP + dUDP <-> ADP + dUTP  (cytosol)
   Genes: OA238_RS12355

10. dUTP nucleotidohydrolase (rxn01519_c0), EC 3.6.1.19, 3.6.1.23
   H2O + dUTP -> PPi + 2 H+ + dUMP  (cytosol)
   Genes: OA238_RS02575

11. ATP:deoxyuridine 5'-phosphotransferase (rxn01518_c0), EC 2.7.1.21
   ATP + Deoxyuridine <-> ADP + H+ + dUMP  (cytosol)
   Genes: OA238_RS18650

12. 2'-Deoxyuridine 5'-monophosphate phosphohydrolase (rxn01521_c0), EC 3.1.3.5
   H2O + dUMP -> Phosphate + Deoxyuridine  (cytosol)
   Genes: OA238_RS18115 or OA238_RS15575

13. deoxyuridine:orthophosphate 2-deoxy-D-ribosyltransferase (rxn01799_c0), EC 2.4.2.1, 2.4.2.23, 2.4.2.3
   Phosphate + Deoxyuridine <-> Uracil + deoxyribose-1-phosphate  (cytosol)
   Genes: OA238_RS02420 and OA238_RS02345

14. uracil hydro-lyase (adding D-ribose 5-phosphate;pseudouridine-5'-phosphate-forming) (rxn00776_c0), EC 3.2.-.-, 4.2.1.70
   Uracil + ribose-5-phosphate -> H2O + Pseudouridine 5'-phosphate  (cytosol)
   Genes: (OA238_RS22415 and OA238_RS18690) or (OA238_RS22485 and OA238_RS15090 and OA238_RS05545 and OA238_RS13970)

15. UMP:diphosphate phospho-alpha-D-ribosyltransferase (rxn00711_c0), EC 2.4.2.9
   Uracil + PRPP -> PPi + H+ + UMP  (cytosol)
   Genes: OA238_RS18225

16. Uridine 5'-monophosphate phosphohydrolase (rxn00708_c0), EC 3.1.3.5
   H2O + UMP -> Phosphate + Uridine  (cytosol)
   Genes: OA238_RS18115

17. ATP:UMP phosphotransferase (rxn00119_c0), EC 2.7.4.14, 2.7.4.22, 2.7.4.4
   ATP + H+ + UMP -> ADP + UDP  (cytosol)

18. 5,6-Dihydrouracil:NADP+ oxidoreductase (rxn00720_c0), EC 1.3.1.2
   NADP + Hydrouracil <-> NADPH + H+ + Uracil  (cytosol)
   Genes: OA238_RS02020

19. thymidine:phosphate deoxy-alpha-D-ribosyltransferase (rxn01146_c0), EC 2.4.2.2, 2.4.2.4
   Phosphate + Thymidine <-> Thymine + deoxyribose-1-phosphate  (cytosol)
   Genes: OA238_RS18240

20. 5,6-Dihydrothymine:NADP+ oxidoreductase (rxn01028_c0), EC 1.3.1.2
   NADP + Dihydrothymine <-> NADPH + H+ + Thymine  (cytosol)
   Genes: OA238_RS02020

21. 5,10-Methylenetetrahydrofolate:dUMP C-methyltransferase (rxn01520_c0), EC 2.1.1.45
   5-10-Methylenetetrahydrofolate + dUMP -> dTMP + Dihydrofolate  (cytosol)

22. Thymidylate 5'-phosphohydrolase (rxn01145_c0), EC 3.1.3.35, 3.1.3.5
   H2O + dTMP -> Phosphate + Thymidine  (cytosol)
   Genes: OA238_RS18115

23. ATP:thymidine 5'-phosphotransferase (rxn01143_c0), EC 2.7.1.21
   ATP + Thymidine <-> ADP + H+ + dTMP  (cytosol)
   Genes: OA238_RS18650

24. ATP:dTMP phosphotransferase (rxn01513_c0), EC 2.7.4.12, 2.7.4.13, 2.7.4.9
   ATP + H+ + dTMP <-> ADP + dTDP  (cytosol)
   Genes: OA238_RS01290 and OA238_RS14530

25. ATP:dTDP phosphotransferase (rxn01512_c0), EC 2.7.4.6
   ATP + dTDP <-> ADP + TTP  (cytosol)
   Genes: OA238_RS12355

26. NADPH:oxidized-thioredoxin oxidoreductase (rxn05289_c0), EC 1.6.4.5, 1.8.1.9
   NADPH + H+ + trdox <-> NADP + trdrd  (cytosol)
   Genes: OA238_RS17705

27. ATP:UDP phosphotransferase (rxn00117_c0), EC 2.7.4.6
   ATP + UDP <-> ADP + UTP  (cytosol)
   Genes: OA238_RS12355

28. ATP:dCMP phosphotransferase (rxn01219_c0), EC 2.7.4.14, 2.7.4.25
   ATP + H+ + dCMP <-> ADP + dCDP  (cytosol)
   Genes: OA238_RS16685

29. 2'-Deoxycytidine 5'-monophosphate phosphohydrolase (rxn01218_c0), EC 3.1.3.-, 3.1.3.5
   H2O + dCMP -> Phosphate + Deoxycytidine  (cytosol)
   Genes: OA238_RS18115

30. Deoxycytidine aminohydrolase (rxn01800_c0), EC 3.5.4.14, 3.5.4.5
   H2O + H+ + Deoxycytidine -> NH3 + Deoxyuridine  (cytosol)
   Genes: OA238_RS18245

31. Cytosine aminohydrolase (rxn00717_c0), EC 3.5.4.1
   H2O + H+ + Cytosine -> NH3 + Uracil  (cytosol)
   Genes: OA238_RS19000

32. Orotidine-5'-phosphate:diphosphate phospho-alpha-D-ribosyl-transferase (rxn01362_c0), EC 2.4.2.10
   PRPP + Orotate -> PPi + H+ + Orotidylic acid  (cytosol)
   Genes: OA238_RS15475

33. orotidine-5'-phosphate carboxy-lyase (UMP-forming) (rxn00710_c0), EC 4.1.1.23
   H+ + Orotidylic acid -> CO2 + UMP  (cytosol)
   Genes: OA238_RS22220

34. (S)-Dihydroorotate amidohydrolase (rxn01465_c0), EC 3.5.2.3
   H2O + S-Dihydroorotate <-> H+ + N-Carbamoyl-L-aspartate  (cytosol)
   Genes: OA238_RS28335 and OA238_RS15470 and OA238_RS20615

35. Cytidine-5'-monophosphate phosphohydrolase (rxn00363_c0), EC 3.1.3.5, 3.1.3.91
   H2O + CMP -> Phosphate + Cytidine  (cytosol)
   Genes: OA238_RS18115

36. ITP:cytidine 5'-phosphotransferase (rxn00707_c0), EC 2.7.1.48
   ITP + Cytidine <-> CMP + H+ + IDP  (cytosol)
   Genes: OA238_RS16685

37. Cytidine aminohydrolase (rxn01368_c0), EC 3.5.4.5
   H2O + H+ + Cytidine -> NH3 + Uridine  (cytosol)
   Genes: OA238_RS18245

38. 5-Methylcytosine aminohydrolase (rxn01025_c0), EC 3.5.4.1
   H2O + H+ + 5-Methylcytosine -> NH3 + Thymine  (cytosol)
   Genes: OA238_RS19000

39. hydrogen-carbonate:L-glutamine amido-ligase (ADP-forming, carbamate-phosphorylating) (rxn00414_c0), EC 6.3.5.5
   H2O + 2 ATP + L-Glutamine + H2CO3 -> 2 ADP + Phosphate + L-Glutamate + 2 H+ + Carbamoylphosphate  (cytosol)
   Genes: OA238_RS03385 and OA238_RS18565

40. Carbamoyl-phosphate:L-aspartate carbamoyltransferase (rxn01018_c0), EC 2.1.3.2
   L-Aspartate + Carbamoylphosphate -> Phosphate + H+ + N-Carbamoyl-L-aspartate  (cytosol)
   Genes: OA238_RS20630

41. 5,6-Dihydrouracil amidohydrolase (rxn01626_c0), EC 3.5.2.2
   H2O + Hydrouracil -> H+ + 3-Ureidopropanoate  (cytosol)
   Genes: OA238_RS02000

42. N-Carbamoyl-beta-alanine amidohydrolase (rxn00654_c0), EC 3.5.1.6
   H2O + 2 H+ + 3-Ureidopropanoate -> CO2 + NH3 + beta-Alanine  (cytosol)
   Genes: OA238_RS23120 and OA238_RS02005 and OA238_RS09250

43. 5,6-Dihydrothymine amidohydrolase (rxn02190_c0), EC 3.5.2.2
   H2O + Dihydrothymine -> H+ + 3-Ureidoisobutyrate  (cytosol)
   Genes: OA238_RS02000

44. 3-Ureidoisobutyrate amidohydrolase (rxn03188_c0), EC 3.5.1.6
   H2O + 2 H+ + 3-Ureidoisobutyrate -> CO2 + NH3 + 3-Aminoisobutanoate  (cytosol)
   Genes: OA238_RS02005 and OA238_RS23120 and OA238_RS09250